Aflatoxin biosynthesis in Cardinium endosymbiont cEper1 of Encarsia pergandiella
Subsystem of Path2Models BMID000000142493, a genome-scale metabolic model of Cardinium endosymbiont cEper1 of Encarsia pergandiella. It holds 1 reaction and 4 genes.
The model assigns no subsystems; reactions are grouped by the KEGG pathway of their KEGG reaction, so a group may be only a fragment of its pathway. Arrows are two-way because the pipeline did not curate directions.

1. Acetyl-CoA:carbon-dioxide ligase (ADP-forming) (MNXR358_i), EC 6.4.1.2
   H(+) + malonyl-CoA(5-) + ADP + phosphate <=> acetyl-CoA(4-) + ATP + bicarbonate  (intracellular)
   Genes: CAHE_0012 or CAHE_0082 or CAHE_0421 or CAHE_0422